Cardiolipin Biosynthesis CL(14:0/i-16:0/i-17:0/i-21:0) (SMP0278130)

Organism: Mus musculus
Category: Metabolite Pathway / Metabolic

Summary
Cardiolipin (CL) is an important component of the inner mitochondrial membrane where it constitutes about 20% of the total lipid composition. It is essential for the optimal function of numerous enzymes that are involved in mitochondrial energy metabolism (Wikipedia). Cardiolipin biosynthesis occurs mainly in the mitochondria, but there also exists an alternative synthesis route for CDP-diacylglycerol that takes place in the endoplasmic reticulum. This second route may supplement this pathway. All membrane-localized enzymes are coloured dark green in the image. First, dihydroxyacetone phosphate (or glycerone phosphate) from glycolysis is used by the cytosolic enzyme glycerol-3-phosphate dehydrogenase [NAD(+)] to synthesize sn-glycerol 3-phosphate. Second, the mitochondrial outer membrane enzyme glycerol-3-phosphate acyltransferase esterifies an acyl-group to the sn-1 position of sn-glycerol 3-phosphate to form 1-acyl-sn-glycerol 3-phosphate (lysophosphatidic acid or LPA). Third, the enzyme 1-acyl-sn-glycerol-3-phosphate acyltransferase converts LPA into phosphatidic acid (PA or 1,2-diacyl-sn-glycerol 3-phosphate) by esterifying an acyl-group to the sn-2 position of the glycerol backbone. PA is then transferred to the inner mitochondrial membrane to continue cardiolipin synthesis. Fourth, magnesium-dependent phosphatidate cytidylyltransferase catalyzes the conversion of PA into CDP-diacylglycerol. Fifth, CDP-diacylglycerol--glycerol-3-phosphate 3-phosphatidyltransferase synthesizes phosphatidylglycerophosphate (PGP). Sixth, phosphatidylglycerophosphatase and protein-tyrosine phosphatase dephosphorylates PGP to form phosphatidylglycerol (PG). Last, cardiolipin synthase catalyzes the synthesis of cardiolipin by transferring a phosphatidyl group from a second CDP-diacylglycerol to PG. It requires a divalent metal cation cofactor.

Reactions among these elements
1. Dihydroxyacetone phosphate + NADH => Glycerol 3-phosphate + NAD; enzyme: Glycerol-3-phosphate dehydrogenase [NAD(+)], cytoplasmic (Gpd1)
2. Tetradecanoyl-CoA  + Glycerol 3-phosphate => Coenzyme A + LysoPA(14:0/0:0); enzyme: Glycerol-3-phosphate acyltransferase (Gpam), glycerol-3-phosphate acyltransferase

Proteins
Glycerol-3-phosphate dehydrogenase [NAD(+)], cytoplasmic (Gpd1, P13707); Glycerol-3-phosphate dehydrogenase [NAD(+)], cytoplasmic (Gpd1, Q5DTS5); 1-Acyl-sn-glycerol-3-phosphate acyltransferase epsilon (Agpat5, Q9D1E8); 1-acyl-sn-glycerol-3-phosphate acyltransferase epsilon (Agpat5, Q8CGN6); Phosphatidate cytidylyltransferase 2 (Cds2, Q99L43); Phosphatidate cytidylyltransferase 2 (Cds2, Q6NSU1); CDP-diacylglycerol--glycerol-3-phosphate 3-phosphatidyltransferase, mitochondrial (Pgs1, Q8BHF7); CDP-diacylglycerol--glycerol-3-phosphate 3-phosphatidyltransferase, mitochondrial (Pgs1, Q8R4R7); Phosphatidylglycerophosphatase and protein-tyrosine phosphatase 1 (Ptpmt1, Q66GT5); Phosphatidylglycerophosphatase and protein-tyrosine phosphatase 1 (Ptpmt1, Q9D622); Glycerol-3-phosphate acyltransferase; Cardiolipin synthase

Genes in the diagram
Gpam, Crls1

Metabolites
CDP-DG(i-17:0/i-21:0); Coenzyme A; Cytidine monophosphate; Cytidine triphosphate; Dihydroxyacetone phosphate; Glycerol 3-phosphate; Hydrogen Ion; Isohexadecanoyl-CoA; LysoPA(14:0/0:0); NAD; NADH; PG(16:0/16:0); Phosphate; Pyrophosphate; Tetradecanoyl-CoA ; Water

References
PMID 3027100, PMID 3755721, PMID 3015943, PMID 1721057, PMID 16682971, PMID 16141072